Cardiolipin Biosynthesis CL(16:0/16:0/i-18:0/i-24:0) (SMP0664082)

Organism: Rattus norvegicus
Category: Metabolite Pathway / Metabolic
Propagated by homology from SMP0223567

Description:
Cardiolipin (CL) is an important component of the inner mitochondrial membrane where it constitutes about 20% of the total lipid composition. It is essential for the optimal function of numerous enzymes that are involved in mitochondrial energy metabolism (Wikipedia). Cardiolipin biosynthesis occurs mainly in the mitochondria, but there also exists an alternative synthesis route for CDP-diacylglycerol that takes place in the endoplasmic reticulum. This second route may supplement this pathway. All membrane-localized enzymes are coloured dark green in the image. First, dihydroxyacetone phosphate (or glycerone phosphate) from glycolysis is used by the cytosolic enzyme glycerol-3-phosphate dehydrogenase [NAD(+)] to synthesize sn-glycerol 3-phosphate. Second, the mitochondrial outer membrane enzyme glycerol-3-phosphate acyltransferase esterifies an acyl-group to the sn-1 position of sn-glycerol 3-phosphate to form 1-acyl-sn-glycerol 3-phosphate (lysophosphatidic acid or LPA). Third, the enzyme 1-acyl-sn-glycerol-3-phosphate acyltransferase converts LPA into phosphatidic acid (PA or 1,2-diacyl-sn-glycerol 3-phosphate) by esterifying an acyl-group to the sn-2 position of the glycerol backbone. PA is then transferred to the inner mitochondrial membrane to continue cardiolipin synthesis. Fourth, magnesium-dependent phosphatidate cytidylyltransferase catalyzes the conversion of PA into CDP-diacylglycerol. Fifth, CDP-diacylglycerol--glycerol-3-phosphate 3-phosphatidyltransferase synthesizes phosphatidylglycerophosphate (PGP). Sixth, phosphatidylglycerophosphatase and protein-tyrosine phosphatase dephosphorylates PGP to form phosphatidylglycerol (PG). Last, cardiolipin synthase catalyzes the synthesis of cardiolipin by transferring a phosphatidyl group from a second CDP-diacylglycerol to PG. It requires a divalent metal cation cofactor.

References:
PMID 15057822, PMID 22673903, PMID 15489334, PMID 15632090